formaldehyde assimilation I (serine pathway) in an organism or community that the file does not name
Subsystem of SRR22360836_bin.1 (ParkinsonLab/Chicken_microbiome), a genome-scale metabolic model of an organism or community that the file does not name. It holds 4 reactions and 2 genes.

- 2-Phospho-D-glycerate <-> H2O + Phosphoenolpyruvate in the cytosol. 2-phospho-D-glycerate hydro-lyase (phosphoenolpyruvate-forming) (EC 4.2.1.11), encoded by k141_17276_4933_6225.
- NAD + Glycerate <-> H+ + NADH + Hydroxypyruvate in the cytosol. D-Glycerate:NAD+ 2-oxidoreductase (EC 1.1.1.29), no gene assigned.
- 2-Phospho-D-glycerate <-> 3-Phosphoglycerate in the cytosol. 2-Phospho-D-glycerate 2,3-phosphomutase (EC 5.4.2.12), encoded by k141_17276_2446_3975.
- 3-Phospho-D-erythronate <-> H2O + Phosphoenol-4-deoxy-3-tetrulosonate in the cytosol. 3-Phospho-D-erythronate hydro-lyase (EC 4.2.1.11), encoded by k141_17276_4933_6225.

Genes: k141_17276_4933_6225, k141_17276_2446_3975